TBepi3256 (celawson87/reverseEcology): Glycerolipid metabolism
Organism: an organism or community that the file does not name
3 reactions and 8 genes.
The model file names no subsystems; reactions are grouped by the subsystem or pathway that their identifiers have in BiGG, VMH, KEGG or MetaCyc, so a group may be only a fragment of its pathway.

reaction | equation | compartment | EC | gene rule | PMID
rxn00763_c: Glycerol:NAD+ oxidoreductase | NAD + Glycerol <-> NADH + H+ + D-Glyceraldehyde | cytosol | 1.1.1.-, 1.1.1.1, 1.1.1.21 | TBepi3256_CDS_592 or TBepi3256_CDS_1509 or TBepi3256_CDS_9 | -
rxn01286_c: D-Glyceraldehyde:NAD+ oxidoreductase | H2O + NAD + D-Glyceraldehyde -> NADH + 2 H+ + Glycerate | cytosol | 1.2.1.3 | TBepi3256_CDS_1260 or TBepi3256_CDS_481 or TBepi3256_CDS_200 or TBepi3256_CDS_999 | -
rxn00615_c: ATP:glycerol 3-phosphotransferase | ATP + Glycerol <-> ADP + Glycerol-3-phosphate | cytosol | 2.7.1.30 | TBepi3256_CDS_1298 | -